Metabolite Repair in Achromobacter xylosoxidans
Subsystem of Achromobacter xylosoxidans EHB_G1408 (cristalzucsd/Achromobacter_xylosoxidans), a genome-scale metabolic model of Achromobacter xylosoxidans. It holds 8 reactions and 2 genes.
The model file names no subsystems; reactions are grouped by the subsystem or pathway that their identifiers have in BiGG, VMH, KEGG or MetaCyc, so a group may be only a fragment of its pathway.

- H2O + NADH -> (R)-NADHX in the cytoplasm. NADH hydratase, encoded by fig|222.367.peg.4754.
- Adenosine 5'-(3-{5-[(2S)-5-carbamoyl-2-hydroxy-3,4-dihydropyridin-1-yl]-5-deoxy-?-D-ribofuranosyl} dihydrogen diphosphate) <-> (R)-NADHX in the cytoplasm. NADHX epimerase, encoded by fig|222.367.peg.3577.
- H2O + NADPH -> (R)-NADPHX in the cytoplasm. NADPH hydratase, encoded by fig|222.367.peg.4754.
- (R)-NADPHX <-> (S)-NADPHX in the cytoplasm. NADPHX epimerase, encoded by fig|222.367.peg.3577.
- ADP + (S)-NADPHX -> H+ + Phosphate + NADPH + AMP in the cytoplasm. NADPHX dehydratase, encoded by fig|222.367.peg.3577.
- H2O + NADPH -> (S)-NADPHX in the cytoplasm. NADPH hydratase, encoded by fig|222.367.peg.4754.
- H2O + NADH -> Adenosine 5'-(3-{5-[(2S)-5-carbamoyl-2-hydroxy-3,4-dihydropyridin-1-yl]-5-deoxy-?-D-ribofuranosyl} dihydrogen diphosphate) in the cytoplasm. NADH hydratase, encoded by fig|222.367.peg.4754.
- ADP + Adenosine 5'-(3-{5-[(2S)-5-carbamoyl-2-hydroxy-3,4-dihydropyridin-1-yl]-5-deoxy-?-D-ribofuranosyl} dihydrogen diphosphate) -> H+ + Phosphate + NADH + AMP in the cytoplasm. NADHX dehydratase, encoded by fig|222.367.peg.3577.

Genes: fig|222.367.peg.3577, fig|222.367.peg.4754